SRR9275248.asm1 (Gibbons-Lab/2021_microbiome_course_data): Amino acids and related molecules
Organism: an organism or community that the file does not name
18 reactions and 11 genes.
The model file names no subsystems; reactions are grouped by the subsystem or pathway that their identifiers have in BiGG, VMH, KEGG or MetaCyc, so a group may be only a fragment of its pathway.

- Acetyl-CoA + H2O + 2,3,4,5-Tetrahydrodipicolinate <=> N Acetyl L 2 amino 6 oxopimelate + CoA in the cytosol. Tetrahydrodipicolinate acetyltransferase (EC 2.3.1.-, 2.3.1.89), no gene assigned.
- N Acetyl L 2 amino 6 oxopimelate + L-Glutamate => N6 Acetyl LL 2 6 diaminopimelate + 2-Oxoglutarate in the cytosol. Acetyl L L diaminopimelate aminotransferase, encoded by k141_31_330.
- N6 Acetyl LL 2 6 diaminopimelate + H2O <=> LL-2,6-Diaminoheptanedioate + Acetate in the cytosol. N6 acetyl LL 2 6 diaminoheptanedioate amidohydrolase, no gene assigned.
- L-Glutamate + 3-(Imidazol-4-yl)-2-oxopropyl phosphate <=> 2-Oxoglutarate + L-Histidinol phosphate in the cytosol. Histidinol phosphate transaminase (EC 2.6.1.9), encoded by k141_28_257.
- (R)-2,3-Dihydroxy-3-methylpentanoate => R 2 Oxo 3 methylpentanoate + H2O in the cytosol. Dihydroxy acid dehydratase  2 3 dihydroxy 3 methylpentanoate, encoded by k141_28_158.
- H2O + L-Isoleucine + NAD+ <=> R 2 Oxo 3 methylpentanoate + H+ + NADH + Ammonium in the cytosol. Isoleucine dehydrogenase (EC 1.4.1.20, 1.4.1.9), no gene assigned.
- H2O + S 3 Hydroxyisobutyryl CoA C25H38N7O18P3S => 3-Hydroxy-2-methylpropanoate + CoA + 2 H+ in the cytosol. 3 hydroxyisobutyryl CoA hydrolase (EC 3.1.2.4), no gene assigned.
- L-Glutamine + 5-[(5-phospho-1-deoxyribulos-1-ylamino)methylideneamino]-1-(5-phosphoribosyl)imidazole-4-carboxamide => 5-Amino-1-(5-Phospho-D-ribosyl)imidazole-4-carboxamide + D-erythro-1-(Imidazol-4-yl)glycerol 3-phosphate + L-Glutamate + H+ in the cytosol. Imidazole glycerol 3 phosphate synthase (EC 2.4.2.-, 4.1.3.-), encoded by k141_34_7 or (k141_28_254 and k141_34_7).
- D-erythro-1-(Imidazol-4-yl)glycerol 3-phosphate => H2O + 3-(Imidazol-4-yl)-2-oxopropyl phosphate in the cytosol. Imidazoleglycerol phosphate dehydratase (EC 4.2.1.19), encoded by k141_28_256.
- N2-Acetyl-L-ornithine + L-Glutamate <=> N-Acetyl-L-glutamate + L Ornithine in the cytosol. Ornithine transacetylase (EC 2.3.1.35), encoded by k141_11_62.
- Carbamoyl phosphate + L Ornithine <=> L-Citrulline + H+ + Phosphate in the cytosol. Ornithine carbamoyltransferase (EC 2.1.3.3), encoded by k141_11_65.
- L Methionine S oxide + Reduced thioredoxin => H2O + L-Methionine + Oxidized thioredoxin in the cytosol. L methionine S oxide reductase  trdrd (EC 1.8.4.13, 1.8.4.14), encoded by k141_12_50.
- Hydrogen peroxide + L-Methionine => H2O + L methionine R oxide in the cytosol. L methionine R oxide  H2O2, encoded by k141_12_50.
- L methionine R oxide + Reduced thioredoxin => H2O + L-Methionine + Oxidized thioredoxin in the cytosol. L methionine R oxide reductase  trdrd, encoded by k141_12_50.
- H2O + 1-(5-Phosphoribosyl)-AMP => 1-(5-Phosphoribosyl)-5-[(5-phosphoribosylamino)methylideneamino]imidazole-4-carboxamide in the cytosol. Phosphoribosyl AMP cyclohydrolase (EC 3.5.4.19), encoded by k141_34_6.
- L-Cysteate + H+ => CO2 + Taurine in the cytosol. Sulfinoalanine decarboxylase (EC 4.1.1.15, 4.1.1.29), no gene assigned.
- Methanethiol + O-Succinyl-L-homoserine => H+ + L-Methionine + Succinate in the cytosol. O succinylhomoserine lyase  methanethiol (EC 4.2.99.9), encoded by k141_31_21.
- L-Cysteine + H2O => Hydrogen sulfide + Ammonium + Pyruvate in the cytosol. Tryptophanase  L cysteine (EC 4.4.1.1, 4.4.1.28, 4.4.1.8), encoded by k141_31_21.